blankName (saracardoso/Metabolic_Models): Phenylalanine, tyrosine and tryptophan biosynthesis
Organism: Homo sapiens
106 reactions and 109 genes.

1. MAR03940, EC 1.14.16.1
   O2 + phenylalanine + tetrahydrobiopterin => dihydrobiopterin + H2O + tyrosine  (cytosol)
   Genes: PAH
   Evidence: PMID 3298976, 4074362
   KEGG R01795; MetaNetX MNXR102632, MNXR107174 Closed in the default model.

2. MAR06728, EC 1.14.16.2
   O2 + tetrahydrobiopterin + tyrosine => dihydrobiopterin + H2O + L-dopa  (cytosol)
   Genes: TH
   KEGG R01815; MetaNetX MNXR107188 Closed in the default model.

3. MAR06730, EC 2.1.1.6
   L-dopa + SAM => 3-O-methyldopa + H+ + SAH  (cytosol)
   Genes: COMT or LRRC51 or TOMT
   Evidence: PMID 12075857
   MetaNetX MNXR103612 Closed in the default model.

4. MAR06731, EC 4.1.1.28
   H+ + L-dopa => CO2 + dopamine  (cytosol)
   Genes: DDC
   Rhea 12273, 12272; KEGG R02080; MetaNetX MNXR107302 Closed in the default model.

5. MAR06734
   H2O + salsolinol <=> acetaldehyde + dopamine  (cytosol)
   Evidence: PMID 8891913, 10556560, 8891913, 10556560, 8891913, 10556560
   MetaNetX MNXR103573

6. MAR06765
   3-methoxytyramine + acetaldehyde => H2O + N-methylsalsolinol  (cytosol)
   Evidence: PMID 8891913, 10556560, 8891913, 8891913, 10556560, 10556560
   MetaNetX MNXR103579 Closed in the default model.

7. MAR06741, EC 1.14.17.1
   ascorbate + dopamine + O2 => dehydroascorbic acid + H2O + noradrenaline  (cytosol)
   Genes: DBH
   KEGG R02535; MetaNetX MNXR97750

8. MAR06742
   4,6,7-trihydroxy-1,2,3,4-tetrahydroisoquinoline + H2O <=> formaldehyde + noradrenaline  (cytosol)
   Evidence: PMID 8891913
   MetaNetX MNXR103619

9. MAR06743, EC 2.1.1.28
   noradrenaline + SAM => adrenaline + H+ + SAH  (cytosol)
   Genes: PNMT
   KEGG R02533; MetaNetX MNXR107565

10. MAR06745, EC 1.4.3.4
   adrenaline + H2O + O2 => 3,4-dihydroxymandelaldehyde + H2O2 + methylamine  (cytosol)
   Genes: MAOB or MAOA
   KEGG R02919; MetaNetX MNXR107825

11. MAR06753, EC 1.2.1.5
   3,4-dihydroxymandelaldehyde + H2O + NAD+ => 3,4-dihydroxymandelate + 2 H+ + NADH  (cytosol)
   Genes: ALDH3B1 or ALDH3A1 or ALDH3B2 or ALDH1A3
   Evidence: PMID 10424772, 11958479, 3466164
   KEGG R04882; MetaNetX MNXR109188, MNXR94840

12. MAR06755, EC 2.1.1.6
   3,4-dihydroxymandelate + SAM <=> H+ + SAH + vanillylmandelate  (cytosol)
   Genes: COMT or LRRC51 or TOMT
   KEGG R04887; MetaNetX MNXR109193

13. MAR06754, EC 1.2.1.5
   3,4-dihydroxymandelaldehyde + H2O + NADP+ => 3,4-dihydroxymandelate + 2 H+ + NADPH  (cytosol)
   Genes: ALDH3B1 or ALDH3A1 or ALDH3B2 or ALDH1A3
   Evidence: PMID 11790142, 12604221
   KEGG R04883; MetaNetX MNXR109189, MNXR94841 Closed in the default model.

14. MAR06756, EC 1.1.1.1
   3,4-dihydroxymandelaldehyde + H+ + NADH <=> 3,4-dihydroxyphenylethyleneglycol + NAD+  (cytosol)
   Genes: ADHFE1 or ADH6 or ADH1A or ADH7 or ADH1B or ADH5 or ADH4 or ADH1C
   Rhea 31150, 31147; KEGG R04880; MetaNetX MNXR94833

15. MAR06746, EC 2.1.1.6
   adrenaline + SAM => H+ + L-metanephrine + SAH  (cytosol)
   Genes: COMT or LRRC51 or TOMT
   KEGG R02920; MetaNetX MNXR107826

16. MAR06747, EC 1.4.3.4
   H2O + L-metanephrine + O2 => 3-methoxy-4-hydroxyphenylglycolaldehyde + H2O2 + methylamine  (cytosol)
   Genes: MAOB or MAOA
   KEGG R04894; MetaNetX MNXR109199 Closed in the default model.

17. MAR06748, EC 1.2.1.5
   3-methoxy-4-hydroxyphenylglycolaldehyde + H2O + NAD+ => 2 H+ + NADH + vanillylmandelate  (cytosol)
   Genes: ALDH3B1 or ALDH3A1 or ALDH3B2 or ALDH1A3
   Evidence: PMID 17379813, 18621017
   KEGG R04891; MetaNetX MNXR109196, MNXR94928 Closed in the default model.

18. MAR06749, EC 1.2.1.5
   3-methoxy-4-hydroxyphenylglycolaldehyde + H2O + NADP+ => 2 H+ + NADPH + vanillylmandelate  (cytosol)
   Genes: ALDH3B1 or ALDH3A1 or ALDH3B2 or ALDH1A3
   Evidence: PMID 17379813, 18621017
   KEGG R04892; MetaNetX MNXR109197, MNXR94929 Closed in the default model.

19. MAR06750, EC 2.1.1.6
   noradrenaline + SAM => H+ + normetanephrine + SAH  (cytosol)
   Genes: COMT or LRRC51 or TOMT
   KEGG R02534; MetaNetX MNXR104267

20. MAR06751, EC 1.4.3.4
   H2O + normetanephrine + O2 => 3-methoxy-4-hydroxyphenylglycolaldehyde + H+ + H2O2 + NH3  (cytosol)
   Genes: MAOB or MAOA
   KEGG R04893; MetaNetX MNXR101405, MNXR109198 Closed in the default model.

21. MAR06752, EC 1.4.3.4
   H2O + noradrenaline + O2 => 3,4-dihydroxymandelaldehyde + H+ + H2O2 + NH3  (cytosol)
   Genes: MAOB or MAOA
   KEGG R02532; MetaNetX MNXR94988

22. MAR06758, EC 1.4.3.4, 1.4.3.6, 1.4.3.21, 1.4.3.22
   dopamine + H2O + O2 => 3,4-dihydroxyphenylacetaldehyde + H+ + H2O2 + NH3  (cytosol)
   Genes: AOC1 or MAOB or AOC3 or AOC2 or MAOA
   KEGG R04300; MetaNetX MNXR94989

23. MAR06760, EC 1.2.1.5
   3,4-dihydroxyphenylacetaldehyde + H2O + NAD+ => 3,4-dihydroxyphenylacetate + 2 H+ + NADH  (cytosol)
   Genes: ALDH3B1 or ALDH3A1 or ALDH3B2 or ALDH1A3
   KEGG R03300; MetaNetX MNXR94831 Closed in the default model.

24. MAR06762, EC 2.1.1.6
   3,4-dihydroxyphenylacetate + SAM => H+ + homovanillate + SAH  (cytosol)
   Genes: COMT or LRRC51 or TOMT
   KEGG R03304; MetaNetX MNXR108084

25. MAR06761, EC 1.2.1.5
   3,4-dihydroxyphenylacetaldehyde + H2O + NADP+ => 3,4-dihydroxyphenylacetate + 2 H+ + NADPH  (cytosol)
   Genes: ALDH3B1 or ALDH3A1 or ALDH3B2 or ALDH1A3
   KEGG R03302; MetaNetX MNXR94839

26. MAR06763, EC 2.1.1.6
   dopamine + SAM => 3-methoxytyramine + H+ + SAH  (cytosol)
   Genes: COMT or LRRC51 or TOMT
   KEGG R04301; MetaNetX MNXR97752

27. MAR06764, EC 1.4.3.4
   3-methoxytyramine + H2O + O2 => 3-methoxy-4-hydroxyphenylacetaldehyde + H+ + H2O2 + NH3  (cytosol)
   Genes: MAOB or MAOA
   KEGG R04890; MetaNetX MNXR94931 Closed in the default model.

28. MAR06766, EC 1.2.1.5
   3-methoxy-4-hydroxyphenylacetaldehyde + H2O + NAD+ => 2 H+ + homovanillate + NADH  (cytosol)
   Genes: ALDH3B1 or ALDH3A1 or ALDH3B2 or ALDH1A3
   Evidence: PMID 17379813, 18621017
   KEGG R04888; MetaNetX MNXR109194, MNXR94912 Closed in the default model.

29. MAR06767, EC 1.2.1.5
   3-methoxy-4-hydroxyphenylacetaldehyde + H2O + NADP+ => 2 H+ + homovanillate + NADPH  (cytosol)
   Genes: ALDH3B1 or ALDH3A1 or ALDH3B2 or ALDH1A3
   Evidence: PMID 1898068
   KEGG R04889; MetaNetX MNXR105380, MNXR109195 Closed in the default model.

30. MAR06808, EC 1.11.1.7
   dopamine + H2O2 => dopamine-O-quinone + 2 H2O  (cytosol)
   Genes: PRDX6 or EPX or PXDN or PXDNL or LPO
   Evidence: PMID 9164836
   MetaNetX MNXR103787 Closed in the default model.

31. MAR06813, EC 1.11.1.7, 1.11.1.8, 1.11.2.2
   dopamine-O-quinone + H2O2 => dopaminochrome + H+ + 2 H2O  (cytosol)
   Genes: MPO or TPO or PRDX6 or EPX or LPO Closed in the default model.

32. MAR06817, EC 1.6.5.5
   dopaminochrome + H+ + NADPH <=> leukoaminochrome + NADP+  (cytosol)
   Genes: CRYZ
   Evidence: PMID 9164836
   MetaNetX MNXR103695

33. MAR06729, EC 1.14.18.1
   2 H+ + O2 + tyrosine => H2O + L-dopa  (cytosol)
   Genes: TYR
   KEGG R00731; MetaNetX MNXR106657 Closed in the default model.

34. MAR06768, EC 2.6.1.1, 2.6.1.5, 2.6.1.57
   AKG + tyrosine => 4-hydroxyphenylpyruvate + glutamate  (cytosol)
   Genes: GOT1 or GOT2 or TAT
   Evidence: PMID 15865, 3207426, 4396841, 7719646, 7999802
   KEGG R00734; MetaNetX MNXR105000

35. MAR06772, EC 1.13.11.27
   4-hydroxyphenylpyruvate + O2 => CO2 + homogentisate  (cytosol)
   Genes: HPD
   Evidence: PMID 2014797, 3037254, 4627454
   Rhea 16190, 16189; KEGG R02521; MetaNetX MNXR94843 Closed in the default model.

36. MAR06774, EC 1.13.11.5
   homogentisate + O2 => 4-maleylacetoacetate + H+  (cytosol)
   Genes: HGD
   Evidence: PMID 7705358, 9244427
   Rhea 15450, 15449; KEGG R02519; MetaNetX MNXR100628

37. MAR06776, EC 5.2.1.2
   4-maleylacetoacetate => fumarylacetoacetate  (cytosol)
   Genes: GSTZ1
   KEGG R03181; MetaNetX MNXR101325

38. MAR06778, EC 3.7.1.2
   fumarylacetoacetate + H2O => acetoacetate + fumarate + H+  (cytosol)
   Genes: FAH
   Evidence: PMID 8364576
   Rhea 10245, 10244; KEGG R01364; MetaNetX MNXR99706

39. MAR06782, EC 1.1.1.222, 1.1.1.237
   4-hydroxyphenylpyruvate + H+ + NADH => 4-hydroxyphenyllactate + NAD+  (cytosol)
   KEGG R03336; MetaNetX MNXR94842

40. MAR06783
   4-hydroxyphenyllactate => 4-coumarate + H2O  (cytosol)
   KEGG R08766; MetaNetX MNXR104661

41. MAR06784, EC 6.2.1.12
   4-coumarate + ATP + CoA => 4-coumaroyl-CoA + AMP + PPi  (cytosol)
   KEGG R01616; MetaNetX MNXR94998

42. MAR06785
   4-coumaroyl-CoA + CoA + H2O + NAD+ => 4-hydroxybenzoyl-CoA + acetyl-CoA + H+ + NADH  (cytosol)
   KEGG R08767; MetaNetX MNXR95010

43. MAR06786, EC 3.1.2.23
   4-hydroxybenzoyl-CoA + H2O => 4-hydroxybenzoate + CoA + H+  (cytosol)
   Rhea 11949, 11948; KEGG R01301; MetaNetX MNXR95011

44. MAR04222, EC 2.6.1.7
   4-hydroxy-2-quinolinecarboxylic acid + glutamate + H2O <=> AKG + kynurenine  (cytosol)
   Genes: AADAT or KYAT3 or KYAT1
   Evidence: PMID 10756023, 10756023

45. MAR04244, EC 2.6.1.7
   3-hydroxy-L-kynurenine + AKG => 4-(2-amino-3-hydroxyphenyl)-2,4-dioxobutanoate + glutamate  (cytosol)
   Genes: AADAT or KYAT3 or KYAT1
   Evidence: PMID 1017797
   KEGG R04171; MetaNetX MNXR108708, MNXR94895 Closed in the default model.

46. MAR04245
   4-(2-amino-3-hydroxyphenyl)-2,4-dioxobutanoate => H2O + xanthurenate  (cytosol)
   Evidence: PMID 18124509, 6027578
   Rhea 65893, 65892; KEGG R03954; MetaNetX MNXR105360, MNXR108552 Closed in the default model.

47. MAR04246, EC 2.6.1.7
   3-hydroxy-L-kynurenine + AKG <=> glutamate + H2O + xanthurenate  (cytosol)
   Genes: AADAT or KYAT3 or KYAT1
   Evidence: PMID 10559215, 8908429

48. MAR06725, EC 2.6.1.1, 2.6.1.5, 2.6.1.57
   AKG + phenylalanine <=> glutamate + phenylpyruvate  (cytosol)
   Genes: GOT1 or GOT2 or TAT
   KEGG R00694; MetaNetX MNXR102631

49. MAR06726, EC 1.13.11.27
   O2 + phenylpyruvate => 2-hydroxyphenylacetate + CO2  (cytosol)
   Genes: HPD
   KEGG R01372

50. MAR04224, EC 3.7.1.3
   H2O + kynurenine => alanine + anthranilate + H+  (cytosol)
   Genes: KYNU
   Evidence: PMID 12850267, 2243296, 2732805, 377059, 501446, 6027578, 6466295
   KEGG R00987; MetaNetX MNXR100946 Closed in the default model.

51. MAR06720
   2 H+ + kynurenine + UDP-glucuronate => 3-hydroxykynurenine-O-beta-D-glucoside + UDP  (cytosol)

52. MAR06721, EC 3.5.4.-
   3-hydroxykynurenine-O-beta-D-glucoside + NADH => 4-(2-amino-3-hydroxyphenyl)-4-oxobutanoic acid-O-glucoside + NAD+ + NH3  (cytosol)
   Evidence: PMID 10409626
   MetaNetX MNXR103675

53. MAR06770, EC 1.4.3.2
   H2O + O2 + tyrosine => 4-hydroxyphenylpyruvate + H+ + H2O2 + NH3  (cytosol)
   Genes: IL4I1
   Evidence: PMID 15865, 3207426, 4396841, 7719646, 7999802
   KEGG R00729; MetaNetX MNXR104995 Closed in the default model.

54. MAR06787, EC 4.1.1.28
   H+ + tyrosine => CO2 + tyramine  (cytosol)
   Genes: DDC
   KEGG R00736; MetaNetX MNXR104990

55. MAR06789, EC 1.4.3.4, 1.4.3.21
   H2O + O2 + tyramine => 4-hydroxyphenylacetaldehyde + H+ + H2O2 + NH3  (cytosol)
   Genes: AOC1 or MAOB or AOC3 or AOC2 or MAOA
   KEGG R02382; MetaNetX MNXR104996

56. MAR06790, EC 1.2.1.5
   4-hydroxyphenylacetaldehyde + H2O + NAD+ => 4-hydroxyphenylacetate + 2 H+ + NADH  (cytosol)
   Genes: ALDH3B1 or ALDH3A1 or ALDH3B2 or ALDH1A3
   KEGG R02695; MetaNetX MNXR95004 Closed in the default model.

57. MAR06791, EC 1.2.1.5
   4-hydroxyphenylacetaldehyde + H2O + NADP+ => 4-hydroxyphenylacetate + 2 H+ + NADPH  (cytosol)
   Genes: ALDH3B1 or ALDH3A1 or ALDH3B2 or ALDH1A3
   KEGG R02697; MetaNetX MNXR95016

58. MAR06874, EC 1.14.18.1
   O2 + tyrosine => H2O + L-dopaquinone  (cytosol)
   Genes: TYR
   KEGG R02078; MetaNetX MNXR107301 Closed in the default model.

59. MAR06876
   2-carboxy-2,3-dihydro-5,6-dihydroxyindole + L-dopaquinone => L-dopa + L-dopachrome  (cytosol)
   Evidence: PMID 11744399
   KEGG R03672; MetaNetX MNXR108328 Closed in the default model.

60. MAR06888, EC 5.3.3.12
   L-dopachrome => 5,6-dihydroxyindole-2-carboxylate  (cytosol)
   Genes: DCT
   Rhea 13042, 13041; KEGG R03673; MetaNetX MNXR108329 Closed in the default model.

61. MAR04214, EC 1.13.11.11, 1.13.11.52
   O2 + tryptophan => L-formylkynurenine  (cytosol)
   Genes: IDO1 or TDO2 or IDO2
   Evidence: PMID 10564724, 446865, 7514170
   KEGG R00678; MetaNetX MNXR104944

62. MAR04216, EC 3.5.1.49, 3.5.1.9
   H2O + L-formylkynurenine => formate + H+ + kynurenine  (cytosol)
   Genes: AFMID
   KEGG R01958; MetaNetX MNXR99596

63. MAR04218, EC 3.7.1.3
   H2O + L-formylkynurenine => alanine + formylanthranilate + H+  (cytosol)
   Genes: KYNU
   Evidence: PMID 11354681, 162555, 17334708, 1772066
   KEGG R03936; MetaNetX MNXR101060, MNXR108539

64. MAR04219, EC 3.5.1.9
   formylanthranilate + H2O => anthranilate + formate + H+  (cytosol)
   Genes: AFMID
   Evidence: PMID 4140137, 4190298
   KEGG R00988; MetaNetX MNXR105316, MNXR106774

65. MAR04220, EC 1.14.13.9
   3-hydroxy-L-kynurenine + H2O + NADP+ => H+ + kynurenine + NADPH + O2  (cytosol)
   Genes: KMO
   Rhea 20548, 20545; KEGG R01960; MetaNetX MNXR100947 Closed in the default model.

66. MAR04225, EC 3.7.1.3
   3-hydroxy-L-kynurenine + H2O => 3-hydroxyanthranilate + alanine  (cytosol)
   Genes: KYNU
   KEGG R02668; MetaNetX MNXR100656 Closed in the default model.

67. MAR04231, EC 4.1.1.45
   2-amino-3-carboxymuconate semialdehyde + H+ => 2-aminomuconate semialdehyde + CO2  (cytosol)
   Genes: ACMSD
   Evidence: PMID 12140278
   KEGG R04323; MetaNetX MNXR102410

68. MAR04232
   2-aminomuconate semialdehyde <=> H+ + H2O + picolinic acid  (cytosol)
   Evidence: PMID 9291104
   MetaNetX MNXR103449

69. MAR04233, EC 1.2.1.32
   2-aminomuconate semialdehyde + H2O + NAD+ => 2-aminomuconate + 2 H+ + NADH  (cytosol)
   KEGG R03889; MetaNetX MNXR95796 Closed in the default model.

70. MAR04235, EC 1.5.1.-
   2-aminomuconate + H2O + NADPH => 2-oxoadipate + NADP+ + NH3  (cytosol)
   KEGG R01938; MetaNetX MNXR95807 Closed in the default model.

71. MAR04242, EC 1.3.8.6
   glutaryl-CoA + H+ + ubiquinone => CO2 + crotonyl-CoA + ubiquinol  (mitochondria)
   Genes: GCDH
   Evidence: PMID 3081514
   KEGG R02487; MetaNetX MNXR100293

72. MAR04243, EC 1.3.8.6
   FAD + glutaryl-CoA + H+ => CO2 + crotonyl-CoA + FADH2  (mitochondria)
   Genes: GCDH
   KEGG R02487

73. MAR06707, EC 4.1.1.28
   H+ + tryptophan => CO2 + tryptamine  (cytosol)
   Genes: DDC
   KEGG R00685; MetaNetX MNXR101250

74. MAR06713, EC 1.4.3.4, 1.4.3.22
   H2O + O2 + tryptamine => H+ + H2O2 + indole-3-acetaldehyde + NH3  (cytosol)
   Genes: AOC1 or MAOB or MAOA
   KEGG R02173; MetaNetX MNXR104952

75. MAR06714, EC 1.2.1.3
   H2O + indole-3-acetaldehyde + NAD+ => 2 H+ + indoleacetate + NADH  (cytosol)
   Genes: ALDH3A2 or ALDH2 or ALDH1B1 or ALDH9A1 or ALDH7A1
   KEGG R02678; MetaNetX MNXR95744

76. MAR06716, EC 1.13.11.52
   5-hydroxy-L-tryptophan + O2 => 5-hydroxy-N-formylkynurenine  (cytosol)
   Genes: IDO1 or IDO2
   KEGG R02702; MetaNetX MNXR107677

77. MAR06717, EC 3.5.1.9
   5-hydroxy-N-formylkynurenine + H2O => 5-hydroxykynurenine + formate + H+  (cytosol)
   Genes: AFMID
   KEGG R04911; MetaNetX MNXR109212

78. MAR06718, EC 4.1.1.28
   5-hydroxykynurenine + H+ => 5-hydroxykynurenamine + CO2  (cytosol)
   Genes: DDC
   KEGG R04909; MetaNetX MNXR109210

79. MAR06719, EC 1.4.3.4
   5-hydroxykynurenamine + O2 => 4,6-dihydroxyquinoline + H+ + H2O2 + NH3  (cytosol)
   Genes: MAOB or MAOA
   KEGG R04908; MetaNetX MNXR109209, MNXR95086

80. MAR06736, EC 2.1.1.6
   salsolinol + SAM => H+ + N-methylsalsolinol + SAH  (cytosol)
   Genes: COMT or LRRC51 or TOMT
   Evidence: PMID 10556560, 8891913, 10556560, 8891913, 10556560, 8891913, 10556560, 8891913
   MetaNetX MNXR103578 Closed in the default model.

81. MAR06738
   H2O + salsolinol-1-carboxylate => dopamine + pyruvate  (cytosol)
   Evidence: PMID 10556560, 10556560, 8891914, 8891914, 8891914, 10556560
   MetaNetX MNXR103574 Closed in the default model.

82. MAR06740, EC 4.1.1.28
   salsolinol-1-carboxylate => 1,2-dehydrosalsolinol + CO2 + 2 H+  (cytosol)
   Genes: DDC
   Evidence: PMID 10556560, 8891913, 10556560, 8891913, 10556560, 8891913, 10556560, 8891913
   MetaNetX MNXR103576 Closed in the default model.

83. MAR06807
   6,7-dihydroxy-1,2,3,4-tetrahydroisoquinoline + H2O => dopamine + formaldehyde  (cytosol)
   Evidence: PMID 8891913
   MetaNetX MNXR103617 Closed in the default model.

84. MAR06811, EC 2.5.1.18
   5-S-glutathionyl-dopamine => dopamine-O-quinone + GSH  (cytosol)
   Genes: MGST1 or GSTO2 or GSTP1 or MGST2 or GSTT2 or GSTZ1 or GSTT2B or GSTM1 or GSTM5 or GSTM3 or MGST3 or GSTO1 or HPGDS or GSTM4 or GSTA4 or GSTA3 or GSTA5 or GSTK1 or GSTM2 or GSTA1 or GSTA2
   Evidence: PMID 9164836, 10903891
   MetaNetX MNXR103648 Closed in the default model.

85. MAR06849, EC 1.97.1.10
   3,5-diiodo-L-thyronine + NADPH <=> 3-monoiodo-L-thyronine + iodide + NADP+  (endoplasmic reticulum)
   Genes: DIO2 or DIO1

86. MAR06841, EC 1.97.1.10
   3,5-diiodo-L-thyronine + iodide + NADP+ <=> NADPH + triiodothyronine  (endoplasmic reticulum)
   Genes: DIO2 or DIO1

87. MAR06875
   2-carboxy-2,3-dihydro-5,6-dihydroxyindole + H+ => L-dopaquinone  (cytosol)
   Evidence: PMID 11744399
   KEGG R02962; MetaNetX MNXR107855 Closed in the default model.

88. MAR06877
   5-S-cysteinyldopa => cysteine + L-dopaquinone  (cytosol)
   Evidence: PMID 8931873, 8819121, 8819121, 8931873, 8819121, 8931873
   KEGG R08848; MetaNetX MNXR112341 Closed in the default model.

89. MAR06883, EC 2.5.1.18
   5-S-glutathionyl-L-dopa => GSH + L-dopaquinone  (cytosol)
   Genes: MGST1 or GSTO2 or GSTP1 or MGST2 or GSTT2 or GSTZ1 or GSTT2B or GSTM1 or GSTM5 or GSTM3 or MGST3 or GSTO1 or HPGDS or GSTM4 or GSTA4 or GSTA3 or GSTA5 or GSTK1 or GSTM2 or GSTA1 or GSTA2
   Evidence: PMID 10903891, 10903891, 10903891, 10903891
   MetaNetX MNXR103572 Closed in the default model.

90. MAR07628, EC 1.11.1.7
   O2 + phenylalanine => 2-phenylacetamide + CO2 + H2O  (cytosol)
   Genes: PRDX6 or EPX or PXDN or PXDNL or LPO
   KEGG R00690; MetaNetX MNXR106645

91. MAR07756, EC 3.5.1.4
   2-phenylacetamide + H2O => H+ + NH3 + phenylacetate  (cytosol)
   Genes: FAAH2
   KEGG R02540; MetaNetX MNXR95813

92. MAR08794
   ATP + CoA + phenylacetate => AMP + phenylacetyl-CoA + PPi  (cytosol)
   KEGG R02539; MetaNetX MNXR102315

93. MAR08795
   glutamine + phenylacetyl-CoA => CoA + phenylacetylglutamine  (cytosol)
   KEGG R02576; MetaNetX MNXR102611

94. MAR08796, EC 2.3.1.13
   glycine + phenylacetyl-CoA => CoA + H+ + phenylacetylglycine  (cytosol)
   Genes: GLYAT
   Rhea 27851, 27850; KEGG R05841; MetaNetX MNXR102612 Closed in the default model.

95. MAR08539, EC 1.14.16.1
   O2 + phenylalanine + tetrahydrobiopterin => 4alpha-hydroxytetrahydrobiopterin + tyrosine  (cytosol)
   Genes: PAH
   KEGG R07211; MetaNetX MNXR102633 Closed in the default model.

96. MAR06826, EC 1.97.1.10, 1.97.1.11
   3,3-diiodo-L-thyronine + iodide + NADP+ => NADPH + triiodothyronine  (cytosol)
   Genes: DIO3 or DIO2 or DIO1 Closed in the default model.

97. MAR06854, EC 1.97.1.10
   iodide + NADP+ + triiodothyronine <=> NADPH + thyroxine  (cytosol)
   Genes: DIO2 or DIO1
   KEGG R03734; MetaNetX MNXR108382

98. MAR06829, EC 2.8.2.-
   3,3-diiodo-L-thyronine + PAPS => 3,3-diiodo-L-thyronine-4-O-sulfate + H+ + PAP  (cytosol)
   Genes: NDST1 or UST or CHST10 or CHST8 or SULT4A1 or CHST5 or HS6ST1 or NDST4 or CHST4 or CHST7 or HS2ST1 or CHST9 or GAL3ST2 or NDST3 or NDST2 or HS6ST2 or SULT1B1 or CHST2 or GAL3ST3 or CHST6 or HS6ST3 or GAL3ST4 or SULT1C4 or SULT1C2
   Evidence: PMID 10199779, 9463486, 8767510, 11397879, 12039030
   MetaNetX MNXR103478 Closed in the default model.

99. MAR06831, EC 3.1.6.2
   3,3-diiodo-L-thyronine-4-O-sulfate + H2O => 3,3-diiodo-L-thyronine + H+ + sulfate  (cytosol)
   Genes: STS
   Evidence: PMID 8767510, 2765556, 7263841, 11861502, 3988241
   MetaNetX MNXR103477 Closed in the default model.

100. MAR06834, EC 1.97.1.10
   3,3-diiodo-L-thyronine + iodide + NADP+ => NADPH + reverse triiodthyronine  (cytosol)
   Genes: DIO2 or DIO1 Closed in the default model.

101. MAR06838, EC 2.8.2.-
   PAPS + reverse triiodthyronine => 3,5,3-triiodothyronine-4-sulfate + H+ + PAP  (cytosol)
   Genes: SULT1B1 or SULT1C2
   Evidence: PMID 10199779, 9463486, 8767510, 11397879, 12039030
   MetaNetX MNXR103478 Closed in the default model.

102. MAR06839, EC 3.1.6.2
   3,5,3-triiodothyronine-4-sulfate + H2O => H+ + reverse triiodthyronine + sulfate  (cytosol)
   Genes: STS
   Evidence: PMID 3988241, 8767510, 2765556, 7263841, 11861502 Closed in the default model.

103. MAR06844, EC 2.8.2.-
   3,5-diiodo-L-thyronine + PAPS => 3,5-diiodo-L-thyronine-4-O-sulfate + H+ + PAP  (cytosol)
   Genes: SULT1B1 or SULT1C2
   Evidence: PMID 10199779, 9463486, 8767510, 11397879, 12039030
   MetaNetX MNXR103478 Closed in the default model.

104. MAR06845, EC 3.1.6.2
   3,5-diiodo-L-thyronine-4-O-sulfate + H2O => 3,5-diiodo-L-thyronine + H+ + sulfate  (cytosol)
   Genes: STS
   Evidence: PMID 3988241, 8767510, 2765556, 7263841, 11861502 Closed in the default model.

105. MAR06850, EC 2.8.2.-
   3-monoiodo-L-thyronine + PAPS => 3-monoiodo-L-thyronine-4-O-sulfate + H+ + PAP  (cytosol)
   Genes: SULT1B1 or SULT1C2
   Evidence: PMID 10199779, 9463486, 8767510, 11397879, 12039030
   MetaNetX MNXR103478 Closed in the default model.

106. MAR06851, EC 3.1.6.2
   3-monoiodo-L-thyronine-4-O-sulfate + H2O => 3-monoiodo-L-thyronine + H+ + sulfate  (cytosol)
   Genes: STS
   Evidence: PMID 3988241, 8767510, 2765556, 7263841, 11861502
   MetaNetX MNXR103480 Closed in the default model.

Genes: PAH, IDO1, TDO2, IDO2, AFMID, KYNU, KMO, AADAT, KYAT3, KYAT1, ACMSD, GCDH, DDC, AOC1, MAOB, MAOA, ALDH3A2, ALDH2, ALDH1B1, ALDH9A1, ALDH7A1, GOT1, GOT2, TAT, HPD, TH, TYR, COMT, LRRC51, TOMT, DBH, PNMT, ALDH3B1, ALDH3A1, ALDH3B2, ALDH1A3, ADHFE1, ADH6, ADH1A, ADH7, ADH1B, ADH5, ADH4, ADH1C, AOC3, AOC2, IL4I1, HGD, GSTZ1, FAH, PRDX6, EPX, PXDN, PXDNL, LPO, MGST1, GSTO2, GSTP1, MGST2, GSTT2, GSTT2B, GSTM1, GSTM5, GSTM3, MGST3, GSTO1, HPGDS, GSTM4, GSTA4, GSTA3, GSTA5, GSTK1, GSTM2, GSTA1, GSTA2, MPO, TPO, CRYZ, DIO3, DIO2, DIO1, NDST1, UST, CHST10, CHST8, SULT4A1, CHST5, HS6ST1, NDST4, CHST4, CHST7, HS2ST1, CHST9, GAL3ST2, NDST3, NDST2, HS6ST2, SULT1B1, CHST2, GAL3ST3, CHST6, HS6ST3, GAL3ST4, SULT1C4, SULT1C2, STS, DCT, FAAH2, GLYAT